AGORA2 Escherichia coli O104 H4 str H112180283: Glutamate metabolism
Organism: Escherichia coli O104 H4 str H112180283
11 reactions and 19 genes.

1. glutamate racemase (GLUR), EC 5.1.1.3
   D-Glutamate ⇌ L-glutamate  (cytosol)
   Genes: 1038927.7.1187.peg

2. 4-aminobutyrate transaminase (ABTAr), EC 2.6.1.19
   4-Aminobutanoate + 2-Oxoglutarate ⇌ L-glutamate + Succinic semialdehyde  (cytosol)
   Genes: Escherichia_coli_O104_H4_str_H112180283__.RAST.CDS.3830 or Escherichia_coli_O104_H4_str_H112180283__.RAST.CDS.3829 or Escherichia_coli_O104_H4_str_H112180283__.RAST.CDS.2125

3. L-Alanine Transaminase (ALATA_L), EC 2.6.1.2
   2-Oxoglutarate + L-alanine ⇌ L-glutamate + Pyruvate  (cytosol)
   Genes: 1038927.7.5174.peg

4. Glutamine Synthetase (GLNS), EC 6.3.1.2
   ATP + L-glutamate + Ammonium → ADP + L-glutamine + H+ + phosphate  (cytosol)
   Genes: 1038927.7.138_18.peg

5. glutaminase (GLUN), EC 1.4.1.13, 1.4.7.1, 3.5.1.2, 3.5.1.38, 4.3.3.6, 6.3.4.2, 6.3.5.2, 6.3.5.4, 6.3.5.5
   L-glutamine + H2O → L-glutamate + Ammonium  (cytosol)
   Genes: 1038927.7.2623.peg or 1038927.7.4597.peg

6. Glutamate Decarboxylase (GLUDC), EC 4.1.1.15
   L-glutamate + H+ → 4-Aminobutanoate + CO2  (cytosol)
   Genes: Escherichia_coli_O104_H4_str_H112180283__.RAST.CDS.3614 or Escherichia_coli_O104_H4_str_H112180283__.RAST.CDS.976

7. glutamate dehydrogenase (NADP) (GLUDy), EC 1.4.1.4
   L-glutamate + H2O + NADP+ ⇌ 2-Oxoglutarate + H+ + NADPH + Ammonium  (cytosol)
   Genes: 1038927.7.3514_8.peg

8. L-Glutamate:NADP+ oxidoreductase (transaminating) (GLUOX), EC 1.4.1.13
   2 L-glutamate + NADP+ ⇌ 2-Oxoglutarate + L-glutamine + H+ + NADPH  (cytosol)
   Genes: (Escherichia_coli_O104_H4_str_H112180283__.RAST.CDS.1250 or Escherichia_coli_O104_H4_str_H112180283__.RAST.CDS.1306 or Escherichia_coli_O104_H4_str_H112180283__.RAST.CDS.2088) and Escherichia_coli_O104_H4_str_H112180283__.RAST.CDS.1305

9. glutamate synthase (NADH2) (GLUSx), EC 1.4.1.13
   2-Oxoglutarate + L-glutamine + H+ + NADH → 2 L-glutamate + NAD+  (cytosol)
   Genes: 1038927.7.2731_2.peg or 1038927.7.2732_1.peg or 1038927.7.3875_2.peg

10. 1-pyrroline-5-carboxylate dehydrogenase (P5CD), EC 1.5.1.12
   1-Pyrroline-5-carboxylate + 2 H2O + NAD+ → L-glutamate + H+ + NADH  (cytosol)
   Genes: Escherichia_coli_O104_H4_str_H112180283__.RAST.CDS.4325

11. 1-pyrroline-5-carboxylate dehydrogenase (PUTA3), EC 1.5.1.12
   L-Glutamate 5-semialdehyde + H2O + NAD+ → L-glutamate + 2 H+ + NADH  (cytosol)
   Genes: Escherichia_coli_O104_H4_str_H112180283__.RAST.CDS.4325

Genes: Escherichia_coli_O104_H4_str_H112180283__.RAST.CDS.3830, Escherichia_coli_O104_H4_str_H112180283__.RAST.CDS.3829, Escherichia_coli_O104_H4_str_H112180283__.RAST.CDS.2125, 1038927.7.5174.peg, 1038927.7.138_18.peg, Escherichia_coli_O104_H4_str_H112180283__.RAST.CDS.3614, Escherichia_coli_O104_H4_str_H112180283__.RAST.CDS.976, 1038927.7.3514_8.peg, 1038927.7.2623.peg, 1038927.7.4597.peg, Escherichia_coli_O104_H4_str_H112180283__.RAST.CDS.1250, Escherichia_coli_O104_H4_str_H112180283__.RAST.CDS.1306, Escherichia_coli_O104_H4_str_H112180283__.RAST.CDS.2088, Escherichia_coli_O104_H4_str_H112180283__.RAST.CDS.1305, 1038927.7.1187.peg, 1038927.7.2731_2.peg, 1038927.7.2732_1.peg, 1038927.7.3875_2.peg, Escherichia_coli_O104_H4_str_H112180283__.RAST.CDS.4325